One subsystem of AGORA2 Mycobacterium abscessus M94, a genome-scale metabolic model of Mycobacterium abscessus M94, version 2.01: 149 reactions and 89 genes (part 2 of 2).
Reactions are grouped by the subsystem they have in other AGORA2 strains.

87. 3-oxoacyl-[acyl-carrier-protein] reductase (n-C18:0), EC 1.1.1.100
   3-Oxooctadecanoyl-[acyl-carrier protein] + H+ + NADPH <-> (R)-3-Hydroxyoctadecanoyl-[acyl-carrier protein] + NADP+  (cytoplasm)
   Genes: S7W_RS23925 or S7W_RS18145 or S7W_RS11950 or S7W_RS04300 or S7W_RS19685 or S7W_RS02990 or S7W_RS00610 or S7W_RS21360 or S7W_RS05820 or S7W_RS05300 or S7W_RS15480 or S7W_RS14605 or S7W_RS09840 or S7W_RS00035 or S7W_RS07925 or S7W_RS05295

88. enoyl-[acyl-carrier-protein] reductase (NADPH) (n-C16:0), EC 1.3.1.10
   H+ + NADPH + trans-Hexadec-2-enoyl-[acyl-carrier protein] -> NADP+ + Palmitoyl-ACP (n-C16:0ACP)  (cytoplasm)
   Genes: S7W_RS20895

89. enoyl-[acyl-carrier-protein] reductase (NADH) (n-C18:0), EC 1.3.1.9
   H+ + NADH + trans-octadec-2-enoyl-[acyl-carrier protein] -> NAD+ + Octadecanoyl-ACP (n-C18:0ACP)  (cytoplasm)
   Genes: S7W_RS15485

90. enoyl-[acyl-carrier-protein] reductase (NADPH) (n-C18:0), EC 1.3.1.10
   H+ + NADPH + trans-octadec-2-enoyl-[acyl-carrier protein] -> NADP+ + Octadecanoyl-ACP (n-C18:0ACP)  (cytoplasm)
   Genes: S7W_RS20895

91. enoyl-[acyl-carrier-protein] reductase (NADH) (n-C4:0), EC 1.3.1.9
   But-2-enoyl-[acyl-carrier protein] + H+ + NADH -> Butyryl-ACP (n-C4:0ACP) + NAD+  (cytoplasm)
   Genes: S7W_RS15485

92. 3-oxoacyl-[acyl-carrier-protein] synthase (n-C6:0), EC 2.3.1.41
   Butyryl-ACP (n-C4:0ACP) + H+ + Malonyl-[acyl-carrier protein] -> 3-Oxohexanoyl-[acyl-carrier protein] + acyl carrier protein + CO2  (cytoplasm)
   Genes: (S7W_RS21950 or S7W_RS02885 or S7W_RS12545) and (S7W_RS21340 or S7W_RS07160 or S7W_RS17260 or S7W_RS21350)

93. 3-oxoacyl-[acyl-carrier-protein] reductase (n-C6:0), EC 1.1.1.100
   3-Oxohexanoyl-[acyl-carrier protein] + H+ + NADPH <-> (R)-3-Hydroxyhexanoyl-[acyl-carrier protein] + NADP+  (cytoplasm)
   Genes: S7W_RS02990 or S7W_RS00610 or S7W_RS19685 or S7W_RS04300 or S7W_RS18145 or S7W_RS11950 or S7W_RS23925 or S7W_RS05300 or S7W_RS05820 or S7W_RS21360 or S7W_RS15480 or S7W_RS14605 or S7W_RS09840 or S7W_RS05295 or S7W_RS07925 or S7W_RS00035

94. enoyl-[acyl-carrier-protein] reductase (NADPH) (n-C4:0), EC 1.3.1.10
   But-2-enoyl-[acyl-carrier protein] + H+ + NADPH -> Butyryl-ACP (n-C4:0ACP) + NADP+  (cytoplasm)
   Genes: S7W_RS20895

95. 4mtpent2eACP[c][e]:nad[c]P+ oxidoreductase (A-specific), EC 1.3.1.10
   4-methyl-trans-pent-2-enoyl-ACP + H+ + NADPH -> 4-methyl-pentanoyl-ACP + NADP+  (cytoplasm)
   Genes: S7W_RS20895

96. 4-methyl-pentanoyl-ACPmalonyl-[acyl-carrier-protein] C-acyltransferase (decarboxylating), EC 2.3.1.41
   4-methyl-pentanoyl-ACP + H+ + Malonyl-[acyl-carrier protein] -> 6-methyl-3-oxo-heptanoyl-ACP + acyl carrier protein + CO2  (cytoplasm)
   Genes: (S7W_RS21340 or S7W_RS21350 or S7W_RS07160 or S7W_RS17260) and (S7W_RS02885 or S7W_RS21950 or S7W_RS12545)

97. 6-methyl-3-oxo-heptanoyl-ACPNADP+ oxidoreductase, EC 1.1.1.100
   6-methyl-3-oxo-heptanoyl-ACP + H+ + NADPH <-> 6-methyl-3-hydroxy-heptanoyl-ACP + NADP+  (cytoplasm)
   Genes: S7W_RS09840 or S7W_RS15480 or S7W_RS14605 or S7W_RS07925 or S7W_RS00035 or S7W_RS05295 or S7W_RS02990 or S7W_RS00610 or S7W_RS18145 or S7W_RS11950 or S7W_RS23925 or S7W_RS19685 or S7W_RS04300 or S7W_RS05300 or S7W_RS05820 or S7W_RS21360

98. 4-methyl-trans-pent-2-enoyl-ACPNAD+ oxidoreductase (A-specific), EC 1.3.1.9
   4-methyl-trans-pent-2-enoyl-ACP + H+ + NADH -> 4-methyl-pentanoyl-ACP + NAD+  (cytoplasm)
   Genes: S7W_RS15485

99. enoyl-[acyl-carrier-protein] reductase (NADH) (n-C6:0), EC 1.3.1.9
   H+ + NADH + trans-Hex-2-enoyl-[acyl-carrier protein] -> Hexanoyl-ACP (n-C6:0ACP) + NAD+  (cytoplasm)
   Genes: S7W_RS15485

100. 3-oxoacyl-[acyl-carrier-protein] synthase (n-C8:0), EC 2.3.1.41
   H+ + Hexanoyl-ACP (n-C6:0ACP) + Malonyl-[acyl-carrier protein] -> 3-Oxooctanoyl-[acyl-carrier protein] + acyl carrier protein + CO2  (cytoplasm)
   Genes: (S7W_RS12545 or S7W_RS02885 or S7W_RS21950) and (S7W_RS21350 or S7W_RS07160 or S7W_RS17260 or S7W_RS21340)

101. 3-oxoacyl-[acyl-carrier-protein] reductase (n-C8:0), EC 1.1.1.100
   3-Oxooctanoyl-[acyl-carrier protein] + H+ + NADPH <-> (R)-3-Hydroxyoctanoyl-[acyl-carrier protein] + NADP+  (cytoplasm)
   Genes: S7W_RS00610 or S7W_RS02990 or S7W_RS19685 or S7W_RS04300 or S7W_RS11950 or S7W_RS18145 or S7W_RS23925 or S7W_RS05300 or S7W_RS05820 or S7W_RS21360 or S7W_RS09840 or S7W_RS15480 or S7W_RS14605 or S7W_RS05295 or S7W_RS07925 or S7W_RS00035

102. enoyl-[acyl-carrier-protein] reductase (NADPH) (n-C6:0), EC 1.3.1.10
   H+ + NADPH + trans-Hex-2-enoyl-[acyl-carrier protein] -> Hexanoyl-ACP (n-C6:0ACP) + NADP+  (cytoplasm)
   Genes: S7W_RS20895

103. 6mthept2eACP[c][e]:nad[c]P+ oxidoreductase (A-specific), EC 1.3.1.10
   6-methyl-trans-hept-2-enoyl-ACP + H+ + NADPH -> 6-methyl-heptanoyl-ACP + NADP+  (cytoplasm)
   Genes: S7W_RS20895

104. 6-methyl-heptanoyl-ACPmalonyl-[acyl-carrier-protein] C-acyltransferase (decarboxylating), EC 2.3.1.41
   6-methyl-heptanoyl-ACP + H+ + Malonyl-[acyl-carrier protein] -> 8-methyl-3-oxo-nonanoyl-ACP + acyl carrier protein + CO2  (cytoplasm)
   Genes: (S7W_RS17260 or S7W_RS07160 or S7W_RS21350 or S7W_RS21340) and (S7W_RS12545 or S7W_RS02885 or S7W_RS21950)

105. 8-methyl-3-oxo-nonanoyl-ACPNADP+ oxidoreductase, EC 1.1.1.100
   8-methyl-3-oxo-nonanoyl-ACP + H+ + NADPH <-> 8-methyl-3-hydroxy-nonanoyl-ACP + NADP+  (cytoplasm)
   Genes: S7W_RS00610 or S7W_RS02990 or S7W_RS19685 or S7W_RS04300 or S7W_RS18145 or S7W_RS11950 or S7W_RS23925 or S7W_RS05300 or S7W_RS05820 or S7W_RS21360 or S7W_RS15480 or S7W_RS14605 or S7W_RS09840 or S7W_RS05295 or S7W_RS07925 or S7W_RS00035

106. 6-methyl-trans-hept-2-enoyl-ACPNAD+ oxidoreductase (A-specific), EC 1.3.1.9
   6-methyl-trans-hept-2-enoyl-ACP + H+ + NADH -> 6-methyl-heptanoyl-ACP + NAD+  (cytoplasm)
   Genes: S7W_RS15485

107. enoyl-[acyl-carrier-protein] reductase (NADH) (n-C8:0), EC 1.3.1.9
   H+ + NADH + trans-Oct-2-enoyl-[acyl-carrier protein] -> NAD+ + Octanoyl-ACP (n-C8:0ACP)  (cytoplasm)
   Genes: S7W_RS15485

108. 3-oxoacyl-[acyl-carrier-protein] synthase (n-C10:0), EC 2.3.1.41
   H+ + Malonyl-[acyl-carrier protein] + Octanoyl-ACP (n-C8:0ACP) -> 3-Oxodecanoyl-[acyl-carrier protein] + acyl carrier protein + CO2  (cytoplasm)
   Genes: (S7W_RS21340 or S7W_RS17260 or S7W_RS07160 or S7W_RS21350) and (S7W_RS02885 or S7W_RS21950 or S7W_RS12545)

109. 3-oxoacyl-[acyl-carrier-protein] reductase (n-C10:0), EC 1.1.1.100
   3-Oxodecanoyl-[acyl-carrier protein] + H+ + NADPH <-> (R)-3-Hydroxydecanoyl-[acyl-carrier protein] + NADP+  (cytoplasm)
   Genes: S7W_RS19685 or S7W_RS04300 or S7W_RS18145 or S7W_RS11950 or S7W_RS23925 or S7W_RS00610 or S7W_RS02990 or S7W_RS05820 or S7W_RS21360 or S7W_RS05300 or S7W_RS14605 or S7W_RS15480 or S7W_RS09840 or S7W_RS05295 or S7W_RS07925 or S7W_RS00035

110. enoyl-[acyl-carrier-protein] reductase (NADPH) (n-C8:0), EC 1.3.1.10
   H+ + NADPH + trans-Oct-2-enoyl-[acyl-carrier protein] -> NADP+ + Octanoyl-ACP (n-C8:0ACP)  (cytoplasm)
   Genes: S7W_RS20895

111. 8mtnon2eACP[c][e]:nad[c]P+ oxidoreductase (A-specific), EC 1.3.1.10
   8-methyl-trans-non-2-enoyl-ACP + H+ + NADPH -> 8-methyl-nonanoyl-ACP + NADP+  (cytoplasm)
   Genes: S7W_RS20895

112. 8-methyl-nonanoyl-ACPmalonyl-[acyl-carrier-protein] C-acyltransferase (decarboxylating), EC 2.3.1.41
   8-methyl-nonanoyl-ACP + H+ + Malonyl-[acyl-carrier protein] -> 10-methyl-3-oxo-undecanoyl-ACP + acyl carrier protein + CO2  (cytoplasm)
   Genes: (S7W_RS21350 or S7W_RS17260 or S7W_RS07160 or S7W_RS21340) and (S7W_RS12545 or S7W_RS21950 or S7W_RS02885)

113. 10-methyl-3-oxo-undecanoyl-ACPNADP+ oxidoreductase, EC 1.1.1.100
   10-methyl-3-oxo-undecanoyl-ACP + H+ + NADPH <-> 10-methyl-3-hydroxy-undecanoyl-ACP + NADP+  (cytoplasm)
   Genes: S7W_RS14605 or S7W_RS15480 or S7W_RS09840 or S7W_RS07925 or S7W_RS00035 or S7W_RS05295 or S7W_RS02990 or S7W_RS00610 or S7W_RS18145 or S7W_RS11950 or S7W_RS23925 or S7W_RS19685 or S7W_RS04300 or S7W_RS05300 or S7W_RS05820 or S7W_RS21360

114. 8-methyl-trans-non-2-enoyl-ACPNAD+ oxidoreductase (A-specific), EC 1.3.1.9
   8-methyl-trans-non-2-enoyl-ACP + H+ + NADH -> 8-methyl-nonanoyl-ACP + NAD+  (cytoplasm)
   Genes: S7W_RS15485

115. 3-hydroxyacyl-CoA dehydratase (3-hydroxyisobutyryl-CoA), EC 4.2.1.17
   2-Methylprop-2-enoyl-CoA + H2O -> (S)-3-Hydroxyisobutyryl-CoA  (cytoplasm)
   Genes: S7W_RS11785 or S7W_RS07975 or S7W_RS09915 or S7W_RS19440 or S7W_RS17820 or S7W_RS15410 or S7W_RS22985 or S7W_RS20925 or S7W_RS03025 or S7W_RS20915 or S7W_RS04540 or S7W_RS09905 or S7W_RS21480 or S7W_RS16005 or S7W_RS00380 or S7W_RS06265 or S7W_RS01890 or S7W_RS07350 or S7W_RS07260

116. 2-Methylprop-2-enoyl-CoA (2-Methylbut-2-enoyl-CoA), EC 4.2.1.17
   2-methylcrotonoyl-CoA(4-) + H2O <-> (2S,3S)-3-hydroxy-2-methylbutanoyl-CoA(4-)  (cytoplasm)
   Genes: S7W_RS15410 or S7W_RS17820 or S7W_RS22985 or S7W_RS07975 or S7W_RS09915 or S7W_RS19440 or S7W_RS21480 or S7W_RS20925 or S7W_RS03025 or S7W_RS04540 or S7W_RS20915 or S7W_RS09905 or S7W_RS01890 or S7W_RS07350 or S7W_RS06265 or S7W_RS00380 or S7W_RS16005 or S7W_RS07260 or S7W_RS21000

117. 3-hydroxyacyl-CoA dehydrogenase (2-Methylacetoacetyl-CoA), EC 1.1.1.35
   (2S,3S)-3-hydroxy-2-methylbutanoyl-CoA(4-) + NAD+ <-> 2-methylacetoacetyl-CoA(4-) + H+ + NADH  (cytoplasm)
   Genes: (S7W_RS18940 or S7W_RS21000 or S7W_RS23330 or S7W_RS18930) and S7W_RS21000

118. Fatty-Acid- Coenzyme A Ligase (Tetradecanoate), EC 6.2.1.3
   ATP + CoA + tetradecanoate (n-C14:0) -> AMP + Diphosphate + Tetradecanoyl-CoA (n-C14:0CoA)  (cytoplasm)
   Genes: S7W_RS02890 or S7W_RS16905 or S7W_RS09510 or S7W_RS09195 or S7W_RS14430 or S7W_RS19400 or S7W_RS04005 or S7W_RS08195 or S7W_RS06245 or S7W_RS07080 or S7W_RS09065 or S7W_RS14480 or S7W_RS13800 or S7W_RS20725 or S7W_RS0125205 or S7W_RS12785 or S7W_RS14425 or S7W_RS07405 or S7W_RS26445 or S7W_RS21490 or S7W_RS03245 or S7W_RS04255 or S7W_RS05370 or S7W_RS08215 or S7W_RS22295 or S7W_RS12565 or S7W_RS17210 or S7W_RS12625 or S7W_RS07870 or S7W_RS22990 or S7W_RS23005 or S7W_RS23310 or S7W_RS21565 or S7W_RS02720 or S7W_RS07355 or S7W_RS21095

119. C160 Fatty Acid Activation, EC 6.2.1.3
   ATP + CoA + Hexadecanoate (n-C16:0) -> AMP + Palmitoyl-CoA (n-C16:0CoA) + Diphosphate  (cytoplasm)
   Genes: S7W_RS20725 or S7W_RS13800 or S7W_RS14425 or S7W_RS12785 or S7W_RS0125205 or S7W_RS09065 or S7W_RS06245 or S7W_RS08195 or S7W_RS07080 or S7W_RS14480 or S7W_RS03245 or S7W_RS21490 or S7W_RS04255 or S7W_RS07405 or S7W_RS26445 or S7W_RS09510 or S7W_RS09195 or S7W_RS14430 or S7W_RS02890 or S7W_RS16905 or S7W_RS19400 or S7W_RS04005 or S7W_RS23310 or S7W_RS21565 or S7W_RS22990 or S7W_RS23005 or S7W_RS07355 or S7W_RS21095 or S7W_RS02720 or S7W_RS12565 or S7W_RS22295 or S7W_RS05370 or S7W_RS08215 or S7W_RS17210 or S7W_RS07870 or S7W_RS12625

120. Fatty-Acid- Coenzyme A Ligase (Hexadecenoate)
   ATP + CoA + Hexadecenoate (n-C16:1) <-> AMP + Hexadecenoyl-CoA (n-C16:1CoA) + Diphosphate  (cytoplasm)
   Genes: S7W_RS21095 or S7W_RS07355 or S7W_RS02720 or S7W_RS21565 or S7W_RS23310 or S7W_RS23005 or S7W_RS22990 or S7W_RS07870 or S7W_RS12625 or S7W_RS17210 or S7W_RS12565 or S7W_RS22295 or S7W_RS05370 or S7W_RS08215 or S7W_RS04255 or S7W_RS03245 or S7W_RS21490 or S7W_RS26445 or S7W_RS07405 or S7W_RS14425 or S7W_RS12785 or S7W_RS0125205 or S7W_RS20725 or S7W_RS13800 or S7W_RS14480 or S7W_RS09065 or S7W_RS06245 or S7W_RS07080 or S7W_RS08195 or S7W_RS04005 or S7W_RS19400 or S7W_RS14430 or S7W_RS09195 or S7W_RS09510 or S7W_RS16905 or S7W_RS02890

121. C180 Fatty Acid Activation, EC 6.2.1.3
   ATP + CoA + octadecanoate (n-C18:0) -> AMP + Diphosphate + Stearoyl-CoA (n-C18:0CoA)  (cytoplasm)
   Genes: S7W_RS12625 or S7W_RS07870 or S7W_RS17210 or S7W_RS08215 or S7W_RS05370 or S7W_RS22295 or S7W_RS12565 or S7W_RS02720 or S7W_RS21095 or S7W_RS07355 or S7W_RS23005 or S7W_RS22990 or S7W_RS21565 or S7W_RS23310 or S7W_RS04005 or S7W_RS19400 or S7W_RS16905 or S7W_RS02890 or S7W_RS14430 or S7W_RS09195 or S7W_RS09510 or S7W_RS26445 or S7W_RS07405 or S7W_RS04255 or S7W_RS21490 or S7W_RS03245 or S7W_RS14480 or S7W_RS08195 or S7W_RS06245 or S7W_RS07080 or S7W_RS09065 or S7W_RS12785 or S7W_RS0125205 or S7W_RS14425 or S7W_RS20725 or S7W_RS13800

122. C181 Fatty Acid Activation, EC 6.2.1.3
   ATP + CoA + octadecenoate (n-C18:1) -> AMP + Octadecenoyl-CoA (n-C18:1CoA) + Diphosphate  (cytoplasm)
   Genes: S7W_RS19400 or S7W_RS04005 or S7W_RS02890 or S7W_RS16905 or S7W_RS09195 or S7W_RS09510 or S7W_RS14430 or S7W_RS07405 or S7W_RS26445 or S7W_RS03245 or S7W_RS21490 or S7W_RS04255 or S7W_RS09065 or S7W_RS08195 or S7W_RS06245 or S7W_RS07080 or S7W_RS14480 or S7W_RS20725 or S7W_RS13800 or S7W_RS14425 or S7W_RS0125205 or S7W_RS12785 or S7W_RS12625 or S7W_RS07870 or S7W_RS12565 or S7W_RS22295 or S7W_RS08215 or S7W_RS05370 or S7W_RS17210 or S7W_RS02720 or S7W_RS07355 or S7W_RS21095 or S7W_RS23005 or S7W_RS22990 or S7W_RS23310 or S7W_RS21565

123. fatty-acid--CoA ligase (ANTEISO15), EC 6.2.1.3
   ATP + CoA + Fatty acid (Anteiso-C15:0) <-> fa4coa,Anteiso-C15:0 CoA Anteisopentadecanoyl-CoA + AMP + Diphosphate  (cytoplasm)
   Genes: S7W_RS02890 or S7W_RS16905 or S7W_RS09195 or S7W_RS09510 or S7W_RS14430 or S7W_RS19400 or S7W_RS04005 or S7W_RS09065 or S7W_RS07080 or S7W_RS06245 or S7W_RS08195 or S7W_RS14480 or S7W_RS20725 or S7W_RS13800 or S7W_RS14425 or S7W_RS12785 or S7W_RS0125205 or S7W_RS07405 or S7W_RS26445 or S7W_RS03245 or S7W_RS21490 or S7W_RS04255 or S7W_RS22295 or S7W_RS12565 or S7W_RS05370 or S7W_RS08215 or S7W_RS17210 or S7W_RS12625 or S7W_RS07870 or S7W_RS23005 or S7W_RS22990 or S7W_RS23310 or S7W_RS21565 or S7W_RS02720 or S7W_RS07355 or S7W_RS21095

124. fatty-acid--CoA ligase (ANTEISO17), EC 6.2.1.3
   ATP + CoA + Fatty acid (Anteiso-C17:0) <-> fa12coa,Anteiso-C17:0 CoA Anteisoheptadecanoyl-CoA + AMP + Diphosphate  (cytoplasm)
   Genes: S7W_RS26445 or S7W_RS07405 or S7W_RS04255 or S7W_RS21490 or S7W_RS03245 or S7W_RS14480 or S7W_RS08195 or S7W_RS06245 or S7W_RS07080 or S7W_RS09065 or S7W_RS0125205 or S7W_RS12785 or S7W_RS14425 or S7W_RS20725 or S7W_RS13800 or S7W_RS04005 or S7W_RS19400 or S7W_RS16905 or S7W_RS02890 or S7W_RS14430 or S7W_RS09195 or S7W_RS09510 or S7W_RS02720 or S7W_RS21095 or S7W_RS07355 or S7W_RS23005 or S7W_RS22990 or S7W_RS21565 or S7W_RS23310 or S7W_RS12625 or S7W_RS07870 or S7W_RS17210 or S7W_RS08215 or S7W_RS05370 or S7W_RS22295 or S7W_RS12565

125. fatty-acid--CoA ligase (ISO14), EC 6.2.1.3
   ATP + CoA + Fatty acid (Iso-C14:0) <-> AMP + fa1coa,Iso-C14:0 CoA Isotetradecanoyl-CoA + Diphosphate  (cytoplasm)
   Genes: S7W_RS21565 or S7W_RS23310 or S7W_RS23005 or S7W_RS22990 or S7W_RS21095 or S7W_RS07355 or S7W_RS02720 or S7W_RS17210 or S7W_RS22295 or S7W_RS12565 or S7W_RS05370 or S7W_RS08215 or S7W_RS07870 or S7W_RS12625 or S7W_RS14425 or S7W_RS12785 or S7W_RS0125205 or S7W_RS20725 or S7W_RS13800 or S7W_RS14480 or S7W_RS09065 or S7W_RS06245 or S7W_RS07080 or S7W_RS08195 or S7W_RS04255 or S7W_RS03245 or S7W_RS21490 or S7W_RS26445 or S7W_RS07405 or S7W_RS14430 or S7W_RS09510 or S7W_RS09195 or S7W_RS16905 or S7W_RS02890 or S7W_RS04005 or S7W_RS19400

126. fatty-acid--CoA ligase (ISO15), EC 6.2.1.3
   ATP + CoA + Fatty acid (Iso-C15:0) <-> AMP + fa3coa,Iso-C15:0 CoA Isopentadecanoyl-CoA + Diphosphate  (cytoplasm)
   Genes: S7W_RS12565 or S7W_RS22295 or S7W_RS08215 or S7W_RS05370 or S7W_RS17210 or S7W_RS07870 or S7W_RS12625 or S7W_RS23310 or S7W_RS21565 or S7W_RS23005 or S7W_RS22990 or S7W_RS07355 or S7W_RS21095 or S7W_RS02720 or S7W_RS09195 or S7W_RS09510 or S7W_RS14430 or S7W_RS02890 or S7W_RS16905 or S7W_RS19400 or S7W_RS04005 or S7W_RS13800 or S7W_RS20725 or S7W_RS14425 or S7W_RS0125205 or S7W_RS12785 or S7W_RS09065 or S7W_RS08195 or S7W_RS06245 or S7W_RS07080 or S7W_RS14480 or S7W_RS03245 or S7W_RS21490 or S7W_RS04255 or S7W_RS07405 or S7W_RS26445

127. fatty-acid--CoA ligase (ISO16), EC 6.2.1.3
   ATP + CoA + Fatty acid (iso-C16:0) <-> AMP + fa6coa,Iso-C16:0 CoA Isohexadecanoyl-CoA + Diphosphate  (cytoplasm)
   Genes: S7W_RS07355 or S7W_RS21095 or S7W_RS02720 or S7W_RS23310 or S7W_RS21565 or S7W_RS23005 or S7W_RS22990 or S7W_RS07870 or S7W_RS12625 or S7W_RS12565 or S7W_RS22295 or S7W_RS08215 or S7W_RS05370 or S7W_RS17210 or S7W_RS03245 or S7W_RS21490 or S7W_RS04255 or S7W_RS07405 or S7W_RS26445 or S7W_RS20725 or S7W_RS13800 or S7W_RS14425 or S7W_RS12785 or S7W_RS0125205 or S7W_RS09065 or S7W_RS06245 or S7W_RS07080 or S7W_RS08195 or S7W_RS14480 or S7W_RS19400 or S7W_RS04005 or S7W_RS09195 or S7W_RS09510 or S7W_RS14430 or S7W_RS02890 or S7W_RS16905

128. fatty-acid--CoA ligase (ISO17), EC 6.2.1.3
   ATP + CoA + Fatty acid (Iso-C17:0) <-> AMP + fa11coa, Iso-C17:0 CoA Isoheptadecanoyl-CoA + Diphosphate  (cytoplasm)
   Genes: S7W_RS26445 or S7W_RS07405 or S7W_RS04255 or S7W_RS21490 or S7W_RS03245 or S7W_RS14480 or S7W_RS07080 or S7W_RS06245 or S7W_RS08195 or S7W_RS09065 or S7W_RS0125205 or S7W_RS12785 or S7W_RS14425 or S7W_RS13800 or S7W_RS20725 or S7W_RS04005 or S7W_RS19400 or S7W_RS16905 or S7W_RS02890 or S7W_RS14430 or S7W_RS09195 or S7W_RS09510 or S7W_RS02720 or S7W_RS21095 or S7W_RS07355 or S7W_RS22990 or S7W_RS23005 or S7W_RS21565 or S7W_RS23310 or S7W_RS12625 or S7W_RS07870 or S7W_RS17210 or S7W_RS05370 or S7W_RS08215 or S7W_RS22295 or S7W_RS12565

129. 3-hydroxyacyl-CoA dehydrogenase (acetoacetyl-CoA), EC 1.1.1.35
   Acetoacetyl-CoA + H+ + NADH <-> (S)-3-hydroxybutanoyl-CoA(4-) + NAD+  (cytoplasm)
   Genes: S7W_RS21000 and (S7W_RS21000 or S7W_RS23330 or S7W_RS18930 or S7W_RS18940)

130. 3-hydroxyacyl-CoA dehydratase (3-hydroxybutanoyl-CoA), EC 4.2.1.17
   (S)-3-hydroxybutanoyl-CoA(4-) <-> crotonoyl-CoA(4-) + H2O  (cytoplasm)
   Genes: S7W_RS20925 or S7W_RS04540 or S7W_RS20915 or S7W_RS03025 or S7W_RS09905 or S7W_RS21480 or S7W_RS07975 or S7W_RS09915 or S7W_RS19440 or S7W_RS15410 or S7W_RS17820 or S7W_RS22985 or S7W_RS07260 or S7W_RS06265 or S7W_RS00380 or S7W_RS16005 or S7W_RS01890 or S7W_RS07350

131. 3-hydroxyacyl-CoA dehydrogenase (3-oxohexanoyl-CoA), EC 1.1.1.35
   3-Oxohexanoyl-CoA + H+ + NADH <-> (S)-3-Hydroxyhexanoyl-CoA + NAD+  (cytoplasm)
   Genes: (S7W_RS18930 or S7W_RS23330 or S7W_RS21000 or S7W_RS18940) and S7W_RS21000

132. 3-hydroxyacyl-CoA dehydrogenase (3-oxooctanoyl-CoA), EC 1.1.1.35
   3-Oxooctanoyl-CoA + H+ + NADH <-> (S)-3-Hydroxyoctanoyl-CoA + NAD+  (cytoplasm)
   Genes: S7W_RS21000 and (S7W_RS23330 or S7W_RS18930 or S7W_RS21000 or S7W_RS18940)

133. 3-hydroxyacyl-CoA dehydratase (3-hydroxyoctanoyl-CoA), EC 4.2.1.17
   (S)-3-Hydroxyoctanoyl-CoA <-> H2O + trans-Oct-2-enoyl-CoA  (cytoplasm)
   Genes: S7W_RS00380 or S7W_RS16005 or S7W_RS06265 or S7W_RS01890 or S7W_RS07350 or S7W_RS07260 or S7W_RS07975 or S7W_RS09915 or S7W_RS19440 or S7W_RS15410 or S7W_RS17820 or S7W_RS22985 or S7W_RS20925 or S7W_RS04540 or S7W_RS03025 or S7W_RS20915 or S7W_RS09905 or S7W_RS21480

134. acyl-CoA dehydrogenase (octanoyl-CoA), reversed, EC 1.3.8.7, 1.3.8.8
   H+ + NADH + trans-Oct-2-enoyl-CoA -> NAD+ + Octanoyl-CoA (n-C8:0CoA)  (cytoplasm)
   Genes: S7W_RS09520 or S7W_RS23010 or S7W_RS04025 or S7W_RS08235 or S7W_RS10910

135. 3-hydroxyacyl-CoA dehydrogenase (3-oxodecanoyl-CoA), EC 1.1.1.35
   3-Oxodecanoyl-CoA + H+ + NADH <-> (S)-3-Hydroxydecanoyl-CoA + NAD+  (cytoplasm)
   Genes: S7W_RS21000 and (S7W_RS18940 or S7W_RS18930 or S7W_RS23330 or S7W_RS21000)

136. 3-hydroxyacyl-CoA dehydratase (3-hydroxydecanoyl-CoA), EC 4.2.1.17
   (S)-3-Hydroxydecanoyl-CoA <-> trans-Dec-2-enoyl-CoA + H2O  (cytoplasm)
   Genes: S7W_RS07975 or S7W_RS09915 or S7W_RS19440 or S7W_RS15410 or S7W_RS17820 or S7W_RS22985 or S7W_RS20925 or S7W_RS20915 or S7W_RS04540 or S7W_RS03025 or S7W_RS09905 or S7W_RS21480 or S7W_RS16005 or S7W_RS00380 or S7W_RS06265 or S7W_RS01890 or S7W_RS07350 or S7W_RS07260

137. acyl-CoA dehydrogenase (decanoyl-CoA), reversed, EC 1.3.8.7, 1.3.8.8
   trans-Dec-2-enoyl-CoA + H+ + NADH -> Decanoyl-CoA (n-C10:0CoA) + NAD+  (cytoplasm)
   Genes: S7W_RS09520 or S7W_RS04025 or S7W_RS23010 or S7W_RS08235 or S7W_RS10910

138. 3-hydroxyacyl-CoA dehydrogenase (3-oxododecanoyl-CoA), EC 1.1.1.35
   3-Oxododecanoyl-CoA + H+ + NADH <-> (S)-3-Hydroxydodecanoyl-CoA + NAD+  (cytoplasm)
   Genes: (S7W_RS23330 or S7W_RS18930 or S7W_RS21000 or S7W_RS18940) and S7W_RS21000

139. 3-hydroxyacyl-CoA dehydratase (3-hydroxydodecanoyl-CoA), EC 4.2.1.17
   (S)-3-Hydroxydodecanoyl-CoA <-> trans-Dodec-2-enoyl-CoA + H2O  (cytoplasm)
   Genes: S7W_RS09915 or S7W_RS07975 or S7W_RS19440 or S7W_RS17820 or S7W_RS15410 or S7W_RS22985 or S7W_RS20915 or S7W_RS04540 or S7W_RS03025 or S7W_RS20925 or S7W_RS09905 or S7W_RS21480 or S7W_RS00380 or S7W_RS06265 or S7W_RS16005 or S7W_RS07350 or S7W_RS01890 or S7W_RS07260

140. acyl-CoA dehydrogenase (dodecanoyl-CoA), reversed, EC 1.3.8.7, 1.3.8.8
   trans-Dodec-2-enoyl-CoA + H+ + NADH -> Dodecanoyl-CoA (n-C12:0CoA) + NAD+  (cytoplasm)
   Genes: S7W_RS10910 or S7W_RS08235 or S7W_RS04025 or S7W_RS23010 or S7W_RS09520

141. 3-hydroxyacyl-CoA dehydrogenase (3-oxotetradecanoyl-CoA), EC 1.1.1.35
   3-Oxotetradecanoyl-CoA + H+ + NADH <-> (S)-3-Hydroxytetradecanoyl-CoA + NAD+  (cytoplasm)
   Genes: (S7W_RS18940 or S7W_RS21000 or S7W_RS23330 or S7W_RS18930) and S7W_RS21000

142. 3-hydroxyacyl-CoA dehydratase (3-hydroxytetradecanoyl-CoA), EC 4.2.1.17
   (S)-3-Hydroxytetradecanoyl-CoA <-> H2O + trans-Tetradec-2-enoyl-CoA  (cytoplasm)
   Genes: S7W_RS07260 or S7W_RS01890 or S7W_RS07350 or S7W_RS16005 or S7W_RS00380 or S7W_RS06265 or S7W_RS21480 or S7W_RS20925 or S7W_RS20915 or S7W_RS04540 or S7W_RS03025 or S7W_RS09905 or S7W_RS17820 or S7W_RS15410 or S7W_RS22985 or S7W_RS07975 or S7W_RS09915 or S7W_RS19440

143. acyl-CoA dehydrogenase (tetradecanoyl-CoA), reversed, EC 1.3.8.7, 1.3.8.8
   H+ + NADH + trans-Tetradec-2-enoyl-CoA -> NAD+ + Tetradecanoyl-CoA (n-C14:0CoA)  (cytoplasm)
   Genes: S7W_RS08235 or S7W_RS10910 or S7W_RS09520 or S7W_RS23010 or S7W_RS04025

144. 3-hydroxyacyl-CoA dehydrogenase (3-oxohexadecanoyl-CoA), EC 1.1.1.35
   3-oxopalmitoyl-CoA(4-) + H+ + NADH <-> (S)-3-Hydroxyhexadecanoyl-CoA + NAD+  (cytoplasm)
   Genes: S7W_RS21000 and (S7W_RS21000 or S7W_RS18930 or S7W_RS23330 or S7W_RS18940)

145. 3-hydroxyacyl-CoA dehydratase (3-hydroxyhexadecanoyl-CoA), EC 4.2.1.17
   (S)-3-Hydroxyhexadecanoyl-CoA <-> H2O + trans-Hexadec-2-enoyl-CoA  (cytoplasm)
   Genes: S7W_RS07260 or S7W_RS00380 or S7W_RS16005 or S7W_RS06265 or S7W_RS07350 or S7W_RS01890 or S7W_RS20915 or S7W_RS04540 or S7W_RS03025 or S7W_RS20925 or S7W_RS09905 or S7W_RS21480 or S7W_RS09915 or S7W_RS07975 or S7W_RS19440 or S7W_RS15410 or S7W_RS17820 or S7W_RS22985

146. acyl-CoA dehydrogenase (hexadecanoyl-CoA), irreversible, EC 1.3.8.7, 1.3.8.8
   H+ + trans-Hexadec-2-enoyl-CoA + NADH -> NAD+ + Palmitoyl-CoA (n-C16:0CoA)  (cytoplasm)
   Genes: S7W_RS10910 or S7W_RS08235 or S7W_RS23010 or S7W_RS04025 or S7W_RS09520

147. 3-hydroxyadipyl-CoA dehydrogenase (NADH), EC 1.1.1.35
   (3S)-3-Hydroxyadipyl-CoA + NAD+ -> H+ + NADH + 3-Oxoadipyl-CoA  (cytoplasm)
   Genes: (S7W_RS18940 or S7W_RS21000 or S7W_RS18930 or S7W_RS23330) and S7W_RS21000

148. beta-ketoacyl-ACP synthase, EC 2.3.1.41
   Acetyl-ACP + H+ + Malonyl-[acyl-carrier protein] -> acyl carrier protein + Acetoacetyl-ACP + CO2  (cytoplasm)
   Genes: (S7W_RS21340 or S7W_RS07160 or S7W_RS17260 or S7W_RS21350) and (S7W_RS12545 or S7W_RS02885 or S7W_RS21950)

149. 3-oxoacyl-[acyl-carrier-protein] reductase (n-C4:0), EC 1.1.1.100
   Acetoacetyl-ACP + H+ + NADPH <-> (3R)-3-Hydroxyacyl-[acyl-carrier protein] + NADP+  (cytoplasm)
   Genes: S7W_RS21360 or S7W_RS05820 or S7W_RS05300 or S7W_RS23925 or S7W_RS11950 or S7W_RS18145 or S7W_RS04300 or S7W_RS19685 or S7W_RS00610 or S7W_RS02990 or S7W_RS00035 or S7W_RS07925 or S7W_RS05295 or S7W_RS15480 or S7W_RS09840 or S7W_RS14605

Subsystem: Fatty acid synthesis